Metabolic pathways - Papilio polytes (common Mormon) (part 8 of 9)
KEGG pathway ppot01100
Organism: Papilio polytes (common Mormon) (Eukaryotes > Animals > Insects > Lepidoptera)
The steps and any description are KEGG's general ones. This genome's genes are matched to them by orthology.

Further reactions
Raffinose <=> Melibiose. Raffinose + H2O <=> Melibiose + D-Fructose (R02410, EC 3.2.1.26). Catalysed by beta-fructofuranosidase: 106105654, 106105782.
Stachyose <=> D-Gal alpha 1->6D-Gal alpha 1->6D-Glucose. Stachyose + H2O <=> D-Gal alpha 1->6D-Gal alpha 1->6D-Glucose + D-Fructose (R03635, EC 3.2.1.26). Catalysed by beta-fructofuranosidase: 106105654, 106105782.
1-Alkyl-2-acylglycerol <=> 1-Alkyl-2-acylglycerophosphoethanolamine. CDP-ethanolamine + 1-Alkyl-2-acylglycerol <=> CMP + 1-Alkyl-2-acylglycerophosphoethanolamine (R06364, EC 2.7.8.1). Catalysed by ethanolaminephosphotransferase: 106106404, 106108301; choline/ethanolamine phosphotransferase: bbc.
sn-Glycerol 3-phosphate <=> Glycerone phosphate. sn-Glycerol 3-phosphate + NAD+ <=> Glycerone phosphate + NADH + H+ (R00842, EC 1.1.1.8). Catalysed by glycerol-3-phosphate dehydrogenase (NAD+): Gpdh1 (106103722).
sn-Glycerol 3-phosphate <=> Glycerol. ATP + Glycerol <=> ADP + sn-Glycerol 3-phosphate (R00847, EC 2.7.1.30). Catalysed by glycerol kinase: Gk2 (106108713), Gk-2 (106109377), Gk1 (106109517).
sn-Glycerol 3-phosphate <=> Glycerone phosphate. sn-Glycerol 3-phosphate + FAD <=> Glycerone phosphate + FADH2 (R00848, EC 1.1.5.3). Catalysed by glycerol-3-phosphate dehydrogenase: Gpo1 (106101384).
Acylglycerone phosphate <=> O-Alkylglycerone phosphate. Acylglycerone phosphate + Long-chain alcohol <=> O-Alkylglycerone phosphate + Long-chain acid anion (R04311, EC 2.5.1.26). Catalysed by alkyldihydroxyacetonephosphate synthase: Agps (106107023).
1-Alkyl-2-acetyl-sn-glycerol <=> 2-Acetyl-1-alkyl-sn-glycero-3-phosphocholine. CDP-choline + 1-Alkyl-2-acetyl-sn-glycerol <=> CMP + 2-Acetyl-1-alkyl-sn-glycero-3-phosphocholine (R04321, EC 2.7.8.2). Catalysed by choline/ethanolamine phosphotransferase: bbc.
2-Acetyl-1-alkyl-sn-glycero-3-phosphocholine <=> 1-Organyl-2-lyso-sn-glycero-3-phosphocholine. Acetyl-CoA + 1-Organyl-2-lyso-sn-glycero-3-phosphocholine <=> CoA + 2-Acetyl-1-alkyl-sn-glycero-3-phosphocholine (R03437, EC 2.3.1.67). Catalysed by lysophosphatidylcholine acyltransferase / lyso-PAF acetyltransferase: LPCAT (106101668).
1-Organyl-2-lyso-sn-glycero-3-phosphocholine <=> 1-Radyl-2-acyl-sn-glycero-3-phosphocholine. Acyl-CoA + 1-Organyl-2-lyso-sn-glycero-3-phosphocholine <=> CoA + 1-Radyl-2-acyl-sn-glycero-3-phosphocholine (R03438, EC 2.3.1.23). Catalysed by lysophosphatidylcholine acyltransferase / lyso-PAF acetyltransferase: LPCAT.
1-Organyl-2-lyso-sn-glycero-3-phosphocholine <=> 1-Radyl-2-acyl-sn-glycero-3-phosphocholine. 1-Radyl-2-acyl-sn-glycero-3-phosphocholine + H2O <=> 1-Organyl-2-lyso-sn-glycero-3-phosphocholine + Carboxylate (R07387, EC 3.1.1.4). Catalysed by secretory phospholipase A2: 106102776, 106102902, 106103306, 106107748, 106110386, GXIVsPLA2; phospholipase B1, membrane-associated: 106103538; calcium-independent phospholipase A2: iPLA2-VIA.
2-Acetyl-1-alkyl-sn-glycero-3-phosphocholine <=> 1-Organyl-2-lyso-sn-glycero-3-phosphocholine. 2-Acetyl-1-alkyl-sn-glycero-3-phosphocholine + H2O <=> 1-Organyl-2-lyso-sn-glycero-3-phosphocholine + Acetate (R04452, EC 3.1.1.47). Catalysed by platelet-activating factor acetylhydrolase IB subunit alpha: Lis-1 (106108598); platelet-activating factor acetylhydrolase IB subunit beta/gamma: Paf-AHalpha (106099517).
1,2-Diacyl-sn-glycerol <=> Phosphatidate. ATP + 1,2-Diacyl-sn-glycerol <=> ADP + Phosphatidate (R02240, EC 2.7.1.107). Catalysed by diacylglycerol kinase (ATP): rdgA (106100631), Dgk (106101882), 106102648, Dgkepsilon (106106856), 106111025.
N-Acetyl-D-glucosamine 6-phosphate <=> D-Glucosamine 6-phosphate. N-Acetyl-D-glucosamine 6-phosphate + H2O <=> D-Glucosamine 6-phosphate + Acetate (R02059, EC 3.5.1.25). Catalysed by N-acetylglucosamine-6-phosphate deacetylase: 106100430.
cis-4-Hydroxy-D-proline <=> 1-Pyrroline-4-hydroxy-2-carboxylate. cis-4-Hydroxy-D-proline + Oxygen <=> 1-Pyrroline-4-hydroxy-2-carboxylate + Hydrogen peroxide (R04221, EC 1.4.3.3). Catalysed by D-amino-acid oxidase: Daao2.
3-(Methylthio)propanoate <=> 1,2-Dihydroxy-5-(methylthio)pent-1-en-3-one. 1,2-Dihydroxy-5-(methylthio)pent-1-en-3-one + Oxygen <=> 3-(Methylthio)propanoate + Formate + CO (R07363, EC 1.13.11.53). Catalysed by 1,2-dihydroxy-3-keto-5-methylthiopentene dioxygenase: Adi1, 106099265.
Phytic acid <=> 1-Diphosinositol pentakisphosphate. ATP + Phytic acid <=> ADP + 1-Diphosinositol pentakisphosphate (R05799, EC 2.7.4.24). Catalysed by inositol-hexakisphosphate/diphosphoinositol-pentakisphosphate 1-kinase: l(1)G0196 (106109275).
1-Diphosinositol pentakisphosphate <=> 1D-myo-Inositol 1,5-bis(diphosphate) 2,3,4,6-tetrakisphosphate. ATP + 1-Diphosinositol pentakisphosphate <=> ADP + 1D-myo-Inositol 1,5-bis(diphosphate) 2,3,4,6-tetrakisphosphate (R10548, EC 2.7.4.21). Catalysed by inositol-hexakisphosphate 5-kinase: Ip6k (106108602).
Phytic acid <=> 5-PP-InsP5. ATP + Phytic acid <=> ADP + 5-PP-InsP5 (R09087, EC 2.7.4.21). Catalysed by inositol-hexakisphosphate 5-kinase: Ip6k.
5-PP-InsP5 <=> 1D-myo-Inositol 1,5-bis(diphosphate) 2,3,4,6-tetrakisphosphate. ATP + 5-PP-InsP5 <=> ADP + 1D-myo-Inositol 1,5-bis(diphosphate) 2,3,4,6-tetrakisphosphate (R08964, EC 2.7.4.24). Catalysed by inositol-hexakisphosphate/diphosphoinositol-pentakisphosphate 1-kinase: l(1)G0196.
1-Acylglycerol <=> 1-Acyl-sn-glycerol 3-phosphate. ATP + 1-Acylglycerol <=> ADP + 1-Acyl-sn-glycerol 3-phosphate (R02757, EC 2.7.1.94). Catalysed by acylglycerol kinase: Mulk (106111614).
1-Acylglycerol <=> 1,2-Diacyl-sn-glycerol. Acyl-CoA + 1-Acylglycerol <=> CoA + 1,2-Diacyl-sn-glycerol (R03755, EC 2.3.1.22). Catalysed by 2-acylglycerol O-acyltransferase 2: 106108363.
1-Acylglycerol <=> 1,2-Diacyl-sn-glycerol. 2,3-Dehydroacyl-CoA + 1-Acylglycerol <=> CoA + 1,2-Diacyl-sn-glycerol (R03756, EC 2.3.1.22). Catalysed by 2-acylglycerol O-acyltransferase 2: 106108363.
Globotriaosylceramide <=> Globoside. H2O + Globoside <=> N-Acetyl-D-galactosamine + Globotriaosylceramide (R05963, EC 3.2.1.52). Catalysed by hexosaminidase: 106102486, 106102487, Hexo1, Hexo2.
Globoside <=> IV4-alpha-Gal-Gb4Cer. UDP-D-galactose + Globoside <=> UDP + IV4-alpha-Gal-Gb4Cer (R11376, EC 2.4.1.228). Catalysed by lactosylceramide 4-alpha-galactosyltransferase: 106102281, 106109867.
NORint <=> NOR2 antigen. UDP-D-galactose + NORint <=> UDP + NOR2 antigen (R11377, EC 2.4.1.228). Catalysed by lactosylceramide 4-alpha-galactosyltransferase: 106102281, 106109867.
GM3 <=> GM2. GM2 + H2O <=> GM3 + N-Acetyl-D-galactosamine (R06004, EC 3.2.1.52). Catalysed by hexosaminidase: 106102486, 106102487, Hexo1, Hexo2.
Phosphatidylethanolamine <=> Phosphatidate. Phosphatidylethanolamine + H2O <=> Ethanolamine + Phosphatidate (R02051, EC 3.1.4.4). Catalysed by phospholipase D1/2: Pld; phospholipase D3/4: 106105790.
CDP-diacylglycerol <=> Phosphatidylglycerophosphate. CDP-diacylglycerol + sn-Glycerol 3-phosphate <=> CMP + Phosphatidylglycerophosphate (R01801, EC 2.7.8.5). Catalysed by CDP-diacylglycerol---glycerol-3-phosphate 3-phosphatidyltransferase: PGS1 (106107225).
CDP-diacylglycerol + Phosphatidylglycerol <=> Cardiolipin. Phosphatidylglycerol + CDP-diacylglycerol <=> Cardiolipin + CMP (R02030, EC 2.7.8.41). Catalysed by cardiolipin synthase (CMP-forming): CLS (106103864).
D-Glucose 6-phosphate <=> D-Glucose. ATP + D-Glucose <=> ADP + D-Glucose 6-phosphate (R00299, EC 2.7.1.1). Catalysed by hexokinase: Hex-A.
D-Glucose 6-phosphate <=> D-Glucose. D-Glucose 6-phosphate + H2O <=> D-Glucose + Orthophosphate (R00303, EC 3.1.3.9). Catalysed by glucose-6-phosphatase: G6P.
D-Glucose 6-phosphate <=> D-Fructose 6-phosphate (R00771, EC 5.3.1.9). Catalysed by glucose-6-phosphate isomerase: Pgi.
D-Glucose 6-phosphate <=> 1D-myo-Inositol 3-phosphate (R07324, EC 5.5.1.4). Catalysed by myo-inositol-1-phosphate synthase: Inos (106105240).
D-Ornithine <=> 5-Amino-2-oxopentanoic acid. D-Ornithine + H2O + Oxygen <=> 5-Amino-2-oxopentanoic acid + Ammonia + Hydrogen peroxide (R02457, EC 1.4.3.3). Catalysed by D-amino-acid oxidase: Daao2.
Lactosylceramide sulfate <=> Gangliotriaosylceramide-II3 sulfate. Gangliotriaosylceramide-II3 sulfate + H2O <=> Lactosylceramide sulfate + N-Acetyl-D-galactosamine (R12963, EC 3.2.1.52). Catalysed by hexosaminidase: 106102486, 106102487, Hexo1, Hexo2.
Glutathione <=> Cys-Gly. Glutathione + H2O <=> Cys-Gly + L-Glutamate (R00494, EC 3.4.19.13). Catalysed by gamma-glutamyltranspeptidase / glutathione hydrolase / leukotriene-C4 hydrolase: 106107590, 106108586.
Cys-Gly <=> Glycine + L-Cysteine. Cys-Gly + H2O <=> L-Cysteine + Glycine (R00899, EC 3.4.11.1, 3.4.11.2). Catalysed by leucyl aminopeptidase: Dip-B (106105973); aminopeptidase N: 106105866, Apn3 (106106046), superdeath (106106048), 106106053, Apn1 (106106054), 106106064, Apn2 (106106073), 106106075.
Glutathione <=> (5-L-Glutamyl)-L-amino acid. Glutathione + L-Amino acid <=> Cys-Gly + (5-L-Glutamyl)-L-amino acid (R01262, EC 2.3.2.2). Catalysed by gamma-glutamyltranspeptidase / glutathione hydrolase / leukotriene-C4 hydrolase: 106107590, 106108586.
(5-L-Glutamyl)-L-amino acid <=> 5-Oxoproline. (5-L-Glutamyl)-L-amino acid <=> 5-Oxoproline + L-Amino acid (R03749, EC 4.3.2.9). Catalysed by gamma-glutamylcyclotransferase: 106100348, 106100573, 106100574.
Glutathione <=> R-S-Glutathione. RX + Glutathione <=> Halide + R-S-Glutathione (R03522, EC 2.5.1.18). Catalysed by glutathione S-transferase: 106102255, 106102331, 106102332, 106102333, 106102334, gfzf (106102768), 106104048, 106104049, 106104050, GSTe6 (106104851), 106106205, 106106206, GSTd1 (106106266), 106106286, 106106298, 106106299, 106106337, GSTo3 (106107676), 106108076, 106108077, GSTt1 (106108471), 106109473, 106110703; prostaglandin-H2 D-isomerase / glutathione transferase: 106106285, 106110783, 106110879, 106110880, 106110881.
R-S-Glutathione <=> R-S-Cysteinylglycine. R-S-Glutathione + H2O <=> R-S-Cysteinylglycine + L-Glutamate (R03916, EC 2.3.2.2). Catalysed by gamma-glutamyltranspeptidase / glutathione hydrolase / leukotriene-C4 hydrolase: 106107590, 106108586.
R-S-Cysteinylglycine <=> S-Substituted L-cysteine. R-S-Cysteinylglycine + H2O <=> S-Substituted L-cysteine + Glycine (R04951, EC 3.4.11.1, 3.4.11.2). Catalysed by leucyl aminopeptidase: Dip-B; aminopeptidase N: 106105866, Apn3, superdeath, 106106053, Apn1, 106106064, Apn2, 106106075.
Glutathione <=> 5-Oxoproline + Cys-Gly. Glutathione <=> Cys-Gly + 5-Oxoproline (R11861, EC 4.3.2.7). Catalysed by glutathione-specific gamma-glutamylcyclotransferase: 106104131, 106110368.
Glutathione disulfide <=> Glutathione. Insulin + 2 Glutathione <=> Reduced insulin + Glutathione disulfide (R02824, EC 1.8.4.2). Catalysed by protein-disulfide reductase (glutathione): 106110329.
Glutathione disulfide <=> Glutathione. Lipid hydroperoxide + 2 Glutathione <=> Lipid + Glutathione disulfide + 2 H2O (R03167, EC 1.11.1.12). Catalysed by phospholipid-hydroperoxide glutathione peroxidase: Gtpx (106100013).
Glutathione disulfide <=> Glutathione. Protein dithiol + Glutathione disulfide <=> Protein disulfide + 2 Glutathione (R03915, EC 1.8.4.2). Catalysed by protein-disulfide reductase (glutathione): 106110329.
Glutathione disulfide <=> Glutathione. 2 Glutathione + ROOH <=> Glutathione disulfide + H2O + ROH (R12578, EC 1.11.1.27). Catalysed by peroxiredoxin 6: Prx6a.
Paragloboside <=> nLc5Cer. UDP-N-acetyl-D-glucosamine + Paragloboside <=> UDP + nLc5Cer (R05975, EC 2.4.1.149). Catalysed by beta-1,3-N-acetylglucosaminyltransferase 3: 106102791.
Paragloboside <=> IV4Gala-nLc4-Cer. UDP-D-galactose + Paragloboside <=> UDP + IV4Gala-nLc4-Cer (R11375, EC 2.4.1.228). Catalysed by lactosylceramide 4-alpha-galactosyltransferase: 106102281, 106109867.
Dolichyl diphosphate <=> Dolichyl phosphate. Dolichyl diphosphate + H2O <=> Dolichyl phosphate + Orthophosphate (R01004, EC 3.6.1.43). Catalysed by dolichyldiphosphatase: 106099872.
Pyridoxal <=> Pyridoxal phosphate. Pyridoxal phosphate + H2O <=> Pyridoxal + Orthophosphate (R00173, EC 3.1.3.74). Catalysed by pyridoxal phosphate phosphatase PHOSPHO2: 106107670.
L-Asparagine <=> L-Aspartate. L-Asparagine + H2O <=> L-Aspartate + Ammonia (R00485, EC 3.5.1.1). Catalysed by L-asparaginase / beta-aspartyl-peptidase: 106107226.
L-Asparagine <=> L-Aspartate. ATP + L-Aspartate + L-Glutamine + H2O <=> AMP + Diphosphate + L-Asparagine + L-Glutamate (R00578, EC 6.3.5.4). Catalysed by asparagine synthase (glutamine-hydrolysing): AsnS (106103045).
IDP <=> IMP. IDP + H2O <=> IMP + Orthophosphate (R00961, EC 3.6.1.6). Catalysed by soluble calcium-activated nucleotidase 1: 106107309.
ITP <=> IMP. ITP + H2O <=> IMP + Diphosphate (R00720, EC 3.6.1.66). Catalysed by XTP/dITP diphosphohydrolase: 106099471.
ITP <=> IDP. ATP + IDP <=> ADP + ITP (R00722, EC 2.7.4.6). Catalysed by nucleoside-diphosphate kinase: nmdyn-D7, 106100577, nmdyn-D6, awd; adenylate/nucleoside-diphosphate kinase: 106109261.
Ethanol <=> Acetaldehyde. Ethanol + NADP+ <=> Acetaldehyde + NADPH + H+ (R00746, EC 1.1.1.2). Catalysed by alcohol dehydrogenase (NADP+): 106103870, 106104344.
Ethanol <=> Acetaldehyde. Ethanol + NAD+ <=> Acetaldehyde + NADH + H+ (R00754, EC 1.1.1.1). Catalysed by S-(hydroxymethyl)glutathione dehydrogenase / alcohol dehydrogenase: Fdh.
P1,P4-Bis(5'-uridyl) tetraphosphate <=> UTP. P1,P4-Bis(5'-uridyl) tetraphosphate + H2O <=> UTP + UMP (R00969, EC 3.6.1.17). Catalysed by bis(5'-nucleosidyl)-tetraphosphatase: Apf.
Dolichyl phosphate D-mannose <=> GDP-mannose + Dolichyl phosphate. GDP-mannose + Dolichyl phosphate <=> GDP + Dolichyl phosphate D-mannose (R01009, EC 2.4.1.83). Catalysed by dolichol-phosphate mannosyltransferase: Dpm1 (106102880).
D-Ribose <=> D-Ribose 5-phosphate. ATP + D-Ribose <=> ADP + D-Ribose 5-phosphate (R01051, EC 2.7.1.15). Catalysed by ribokinase: 106101475.
ADP-ribose <=> D-Ribose 5-phosphate. ADP-ribose + H2O <=> AMP + D-Ribose 5-phosphate (R01054, EC 3.6.1.13). Catalysed by ADP-ribose diphosphatase: 106108573.
Histamine <=> L-Histidine. L-Histidine <=> Histamine + CO2 (R01167, EC 4.1.1.22). Catalysed by histidine decarboxylase: Hdc (106101912).
P1,P4-Bis(5'-guanosyl) tetraphosphate <=> GTP. P1,P4-Bis(5'-guanosyl) tetraphosphate + H2O <=> GTP + GMP (R01232, EC 3.6.1.17). Catalysed by bis(5'-nucleosidyl)-tetraphosphatase: Apf.
2-Oxosuccinamate <=> Oxaloacetate. 2-Oxosuccinamate + H2O <=> Oxaloacetate + Ammonia (R00348, EC 3.5.1.3). Catalysed by omega-amidase: 106104893.
Acyl-[acyl-carrier protein] <=> trans-2,3-Dehydroacyl-[acyl-carrier protein]. Acyl-[acyl-carrier protein] + NADP+ <=> trans-2,3-Dehydroacyl-[acyl-carrier protein] + NADPH + H+ (R01404, EC 1.3.1.-). Catalysed by fatty acid synthase, animal type: FASN3; mitochondrial enoyl-[acyl-carrier protein] reductase / trans-2-enoyl-CoA reductase: 106110885.
D-Xylose <=> D-Xylonolactone. D-Xylose + NADP+ <=> D-Xylonolactone + NADPH + H+ (R01430, EC 1.1.1.179). Catalysed by dihydrodiol dehydrogenase / D-xylose 1-dehydrogenase (NADP): 106099353, 106100802.
D-Xylose <=> Xylitol. Xylitol + NADP+ <=> D-Xylose + NADPH + H+ (R01431, EC 1.1.1.21). Catalysed by aldehyde reductase: 106103311, 106107397.
Deoxycytidine <=> dCMP. dCMP + H2O <=> Deoxycytidine + Orthophosphate (R01664, EC 3.1.3.5, 3.1.3.89). Catalysed by 5'-nucleotidase: 106102830, Nt5b; 5'-deoxynucleotidase: 106100656.
Deoxycytidine <=> dCMP. ATP + Deoxycytidine <=> ADP + dCMP (R01666, EC 2.7.1.145). Catalysed by deoxynucleoside kinase: 106109692, 106111772.
Pyridoxal <=> Pyridoxamine. Pyridoxamine + H2O + Oxygen <=> Pyridoxal + Ammonia + Hydrogen peroxide (R01710, EC 1.4.3.5). Catalysed by pyridoxamine 5'-phosphate oxidase: Pnpo.
Pyridoxal <=> Pyridoxine. Pyridoxine + Oxygen <=> Pyridoxal + Hydrogen peroxide (R01711, EC 1.4.3.5). Catalysed by pyridoxamine 5'-phosphate oxidase: Pnpo.
(R)-S-Lactoylglutathione <=> (R)-Lactate. (R)-S-Lactoylglutathione + H2O <=> Glutathione + (R)-Lactate (R01736, EC 3.1.2.6). Catalysed by hydroxyacylglutathione hydrolase: tzn (106106979).
D-Sorbitol <=> alpha-D-Glucose. D-Sorbitol + NADP+ <=> alpha-D-Glucose + NADPH + H+ (R01787, EC 1.1.1.21). Catalysed by aldehyde reductase: 106103311, 106107397.
Sedoheptulose <=> Sedoheptulose 7-phosphate. ATP + Sedoheptulose <=> ADP + Sedoheptulose 7-phosphate (R01844, EC 2.7.1.14). Catalysed by sedoheptulokinase: 106110851.
D-Glucosamine <=> D-Glucosamine 6-phosphate. ATP + D-Glucosamine <=> ADP + D-Glucosamine 6-phosphate (R01961, EC 2.7.1.1). Catalysed by hexokinase: Hex-A.
Imidazole-4-acetaldehyde <=> Imidazole-4-acetate. Imidazole-4-acetaldehyde + NAD+ + H2O <=> Imidazole-4-acetate + NADH + H+ (R04065, EC 1.2.1.3). Catalysed by aldehyde dehydrogenase (NAD+): Aldh-III, 106103574, 106103769, 106103807, 106103809, Aldh, 106106425, 106106668, 106106671; aldehyde dehydrogenase family 7 member A1: Aldh7A1.
N-Methylhistamine <=> Methylimidazole acetaldehyde. N-Methylhistamine + H2O + Oxygen <=> Methylimidazole acetaldehyde + Ammonia + Hydrogen peroxide (R04674, EC 1.4.3.4). Catalysed by monoamine oxidase: shps.
5alpha-Pregnane-3,20-dione <=> Progesterone. 5alpha-Pregnane-3,20-dione + NADP+ <=> Progesterone + NADPH + H+ (R02208, EC 1.3.1.22). Catalysed by 3-oxo-5-alpha-steroid 4-dehydrogenase 3 / polyprenol reductase: 106105689, 106105704.
Arachidonate <=> Phosphatidylcholine. Phosphatidylcholine + H2O <=> 1-Acyl-sn-glycero-3-phosphocholine + Arachidonate (R01317, EC 3.1.1.4). Catalysed by secretory phospholipase A2: 106102776, 106102902, 106103306, 106107748, 106110386, GXIVsPLA2; phospholipase B1, membrane-associated: 106103538; calcium-independent phospholipase A2: iPLA2-VIA.
Prostaglandin D2 <=> Prostaglandin H2. Prostaglandin H2 <=> Prostaglandin D2 (R02266, EC 5.3.99.2). Catalysed by prostaglandin-H2 D-isomerase / glutathione transferase: 106106285, 106110783, 106110879, 106110880, 106110881.
Nicotinamide-beta-riboside <=> Nicotinamide. Nicotinamide-beta-riboside + Orthophosphate <=> Nicotinamide + alpha-D-Ribose 1-phosphate (R02294, EC 2.4.2.1). Catalysed by purine-nucleoside phosphorylase: 106104657.
Nicotinamide-beta-riboside <=> Nicotinamide D-ribonucleotide. Nicotinamide D-ribonucleotide + H2O <=> Nicotinamide-beta-riboside + Orthophosphate (R02323, EC 3.1.3.5). Catalysed by 5'-nucleotidase: 106102830, Nt5b.
Nicotinamide D-ribonucleotide <=> NAD+. ATP + Nicotinamide D-ribonucleotide <=> Diphosphate + NAD+ (R00137, EC 2.7.7.1, 2.7.7.18). Catalysed by nicotinamide mononucleotide adenylyltransferase: Nmnat.
Nicotinamide-beta-riboside <=> Nicotinamide D-ribonucleotide. ATP + Nicotinamide-beta-riboside <=> ADP + Nicotinamide D-ribonucleotide (R02324, EC 2.7.1.22). Catalysed by nicotinamide/nicotinate riboside kinase: 106110958.
Bilirubin <=> Bilirubin beta-diglucuronide. 2 UDP-glucuronate + Bilirubin <=> 2 UDP + Bilirubin beta-diglucuronide (R02389, EC 2.4.1.17). Catalysed by glucuronosyltransferase: 106099982, Ugt2, 106103742, 106103761, 106103776, 106103781, 106103790, UGT47A1, 106103998, 106104006, 106104025, 106104045, 106104122, 106104134, 106104149, 106104172, 106104180, UGT48C1, 106104271, 106104272, 106104273, UGT44A1, 106104398, 106104399, 106105288, 106105321, 106105332, 106105420, 106105580, 106105590, 106105602, Ugt37C1, 106110141, 106111505, 106111623, 106111624.
Bilirubin <=> Biliverdin. Bilirubin + NAD+ <=> Biliverdin + NADH + H+ (R02391, EC 1.3.1.24). Catalysed by biliverdin reductase / flavin reductase: 106101151.
Bilirubin <=> Biliverdin. Bilirubin + NADP+ <=> Biliverdin + NADPH + H+ (R02393, EC 1.3.1.24). Catalysed by biliverdin reductase / flavin reductase: 106101151.
Cysteamine <=> Hypotaurine. Cysteamine + Oxygen <=> Hypotaurine (R02467, EC 1.13.11.19). Catalysed by cysteamine dioxygenase: 106102945.
Deoxycytidine <=> Deoxyuridine. Deoxycytidine + H2O <=> Deoxyuridine + Ammonia (R02485, EC 3.5.4.5). Catalysed by cytidine deaminase: 106110849.
Deoxyuridine <=> dUMP. ATP + Deoxyuridine <=> ADP + dUMP (R02099, EC 2.7.1.145). Catalysed by deoxynucleoside kinase: 106109692, 106111772.
Deoxyuridine <=> dUMP. dUMP + H2O <=> Deoxyuridine + Orthophosphate (R02102, EC 3.1.3.5, 3.1.3.89). Catalysed by 5'-nucleotidase: 106102830, Nt5b; 5'-deoxynucleotidase: 106100656.
Deoxyuridine <=> Uracil. Deoxyuridine + Orthophosphate <=> Uracil + 2-Deoxy-D-ribose 1-phosphate (R02484, EC 2.4.2.3, 2.4.2.1). Catalysed by uridine phosphorylase: 106102047, 106110544; purine-nucleoside phosphorylase: 106104657.
Cinnamoyl-CoA <=> trans-Cinnamate. ATP + trans-Cinnamate + CoA <=> AMP + Diphosphate + Cinnamoyl-CoA (R02255, EC 6.2.1.12). Catalysed by 4-coumarate--CoA ligase: 106100674, 106100918, 106101037, 106101855, 106101856, 106101857, 106101858, 106101859, 106103941, 106107062, 106108772, 106108828, 106108891, 106108924, 106108963.
(R)-Lactaldehyde <=> Methylglyoxal. (R)-Lactaldehyde + NAD+ <=> Methylglyoxal + NADH + H+ (R02527, EC 1.1.1.79). Catalysed by glyoxylate/hydroxypyruvate reductase: 106110748, 106110935, 106110936.
(R)-S-Lactoylglutathione <=> Methylglyoxal. (R)-S-Lactoylglutathione <=> Glutathione + Methylglyoxal (R02530, EC 4.4.1.5). Catalysed by lactoylglutathione lyase: Glo1 (106108789).
Prostaglandin F2alpha <=> Prostaglandin E2. Prostaglandin F2alpha + NADP+ <=> Prostaglandin E2 + NADPH + H+ (R02581, EC 1.1.1.184, 1.1.1.189). Catalysed by carbonyl reductase 1: 106099829, 106102836, 106104444, 106105570, 106109991, 106109996, 106110052, 106110053, 106111299; carbonyl reductase 3: 106111411.
Prostaglandin E2 <=> Prostaglandin H2. Prostaglandin H2 <=> Prostaglandin E2 (R02265, EC 5.3.99.3). Catalysed by microsomal prostaglandin-E synthase 2: Su(P) (106102846); cytosolic prostaglandin-E synthase: 106104094, 106107863.
N-Trimethyl-2-aminoethylphosphonate <=> CMP-N-trimethyl-2-aminoethylphosphonate. CTP + N-Trimethyl-2-aminoethylphosphonate <=> Diphosphate + CMP-N-trimethyl-2-aminoethylphosphonate (R02590, EC 2.7.7.15). Catalysed by choline-phosphate cytidylyltransferase: 106110997.
CMP-N-trimethyl-2-aminoethylphosphonate <=> Diacylglyceryl-N-trimethyl-2-aminoethylphosphonate. CMP-N-trimethyl-2-aminoethylphosphonate + 1,2-Diacyl-sn-glycerol <=> CMP + Diacylglyceryl-N-trimethyl-2-aminoethylphosphonate (R04922, EC 2.7.8.2). Catalysed by choline/ethanolamine phosphotransferase: bbc.
beta-D-Fructose 2,6-bisphosphate <=> beta-D-Fructose 6-phosphate. beta-D-Fructose 2,6-bisphosphate + H2O <=> beta-D-Fructose 6-phosphate + Orthophosphate (R02731, EC 3.1.3.46). Catalysed by 6-phosphofructo-2-kinase / fructose-2,6-biphosphatase 3: 106105189.
beta-D-Fructose 6-phosphate <=> alpha-D-Glucose 6-phosphate. alpha-D-Glucose 6-phosphate <=> beta-D-Fructose 6-phosphate (R02740, EC 5.3.1.9). Catalysed by glucose-6-phosphate isomerase: Pgi.
2-Deoxy-D-ribose 1-phosphate <=> 2-Deoxy-D-ribose 5-phosphate (R02749, EC 5.4.2.7). Catalysed by phosphoglucomutase / phosphopentomutase: Pgm2a.
2-Deoxy-D-ribose 5-phosphate <=> D-Glyceraldehyde 3-phosphate. 2-Deoxy-D-ribose 5-phosphate <=> D-Glyceraldehyde 3-phosphate + Acetaldehyde (R01066, EC 4.1.2.4). Catalysed by deoxyribose-phosphate aldolase: Dera (106105613).
2-Deoxy-D-ribose 5-phosphate <=> Deoxyribose. 2-Deoxy-D-ribose 5-phosphate + ADP <=> Deoxyribose + ATP (R02750, EC 2.7.1.15). Catalysed by ribokinase: 106101475.
P1,P4-Bis(5'-xanthosyl) tetraphosphate <=> XTP. P1,P4-Bis(5'-xanthosyl) tetraphosphate + H2O <=> XTP + Xanthosine 5'-phosphate (R02805, EC 3.6.1.17). Catalysed by bis(5'-nucleosidyl)-tetraphosphatase: Apf.
XTP <=> Xanthosine 5'-phosphate. XTP + H2O <=> Xanthosine 5'-phosphate + Diphosphate (R02720, EC 3.6.1.66). Catalysed by XTP/dITP diphosphohydrolase: 106099471.
5-Hydroxyindoleacetaldehyde <=> Serotonin. Serotonin + H2O + Oxygen <=> 5-Hydroxyindoleacetaldehyde + Ammonia + Hydrogen peroxide (R02908, EC 1.4.3.4). Catalysed by monoamine oxidase: shps.
Pantetheine <=> Pantetheine 4'-phosphate. ATP + Pantetheine <=> ADP + Pantetheine 4'-phosphate (R02971, EC 2.7.1.33). Catalysed by type II pantothenate kinase: fbl, 106111221.
Leukotriene B4 <=> Leukotriene A4. Leukotriene A4 + H2O <=> Leukotriene B4 (R03057, EC 3.3.2.6). Catalysed by leukotriene-A4 hydrolase: 106102415.
5(S)-HPETE <=> 5(S)-HETE. 2 Glutathione + 5(S)-HPETE <=> Glutathione disulfide + 5(S)-HETE + H2O (R07034, EC 1.11.1.12). Catalysed by phospholipid-hydroperoxide glutathione peroxidase: Gtpx.
4-Trimethylammoniobutanal <=> 4-Trimethylammoniobutanoate. 4-Trimethylammoniobutanal + NAD+ + H2O <=> 4-Trimethylammoniobutanoate + NADH + H+ (R03283, EC 1.2.1.3). Catalysed by aldehyde dehydrogenase (NAD+): Aldh-III, 106103574, 106103769, 106103807, 106103809, Aldh, 106106425, 106106668, 106106671; aldehyde dehydrogenase family 7 member A1: Aldh7A1.
4-Trimethylammoniobutanoate <=> Carnitine. 4-Trimethylammoniobutanoate + 2-Oxoglutarate + Oxygen <=> Carnitine + Succinate + CO2 (R02397, EC 1.14.11.1). Catalysed by gamma-butyrobetaine dioxygenase: 106099310.
Pseudouridine <=> Pseudouridine 5'-phosphate. ATP + Pseudouridine <=> ADP + Pseudouridine 5'-phosphate (R03315, EC 2.7.1.83). Catalysed by pseudouridylate synthase / pseudouridine kinase: 106107941.
Protein lysine <=> Procollagen 5-hydroxy-L-lysine. Protein lysine + 2-Oxoglutarate + Oxygen <=> Procollagen 5-hydroxy-L-lysine + Succinate + CO2 (R03376, EC 1.14.11.4). Catalysed by procollagen-lysine,2-oxoglutarate 5-dioxygenase, invertebrate: Plod (106110636).
Procollagen 5-hydroxy-L-lysine <=> 5-(D-Galactosyloxy)-L-lysine-procollagen. UDP-alpha-D-galactose + Procollagen 5-hydroxy-L-lysine <=> UDP + 5-(D-Galactosyloxy)-L-lysine-procollagen (R03380, EC 2.4.1.50). Catalysed by collagen beta-1,O-galactosyltransferase: Cap-d3 (106104500).
L-Hydroxylysine <=> 5-Phosphooxy-L-lysine. GTP + L-Hydroxylysine <=> GDP + 5-Phosphooxy-L-lysine (R03378, EC 2.7.1.81). Catalysed by hydroxylysine kinase: 106110980.
1-(1-Alkenyl)-sn-glycero-3-phosphoethanolamine <=> sn-Glycero-3-phosphoethanolamine. 1-(1-Alkenyl)-sn-glycero-3-phosphoethanolamine + H2O <=> Aldehyde + sn-Glycero-3-phosphoethanolamine (R03415, EC 3.3.2.2). Catalysed by alkenylglycerophosphocholine hydrolase: 106107730.
N6,N6,N6-Trimethyl-L-lysine <=> (3S)-3-Hydroxy-N6,N6,N6-trimethyl-L-lysine. N6,N6,N6-Trimethyl-L-lysine + 2-Oxoglutarate + Oxygen <=> (3S)-3-Hydroxy-N6,N6,N6-trimethyl-L-lysine + Succinate + CO2 (R03451, EC 1.14.11.8). Catalysed by trimethyllysine dioxygenase: Tmlh (106103355).
1D-myo-Inositol 3,4,5,6-tetrakisphosphate <=> 1D-myo-Inositol 1,3,4,5,6-pentakisphosphate. ATP + 1D-myo-Inositol 3,4,5,6-tetrakisphosphate <=> ADP + 1D-myo-Inositol 1,3,4,5,6-pentakisphosphate (R03479, EC 2.7.1.134). Catalysed by inositol-1,3,4-trisphosphate 5/6-kinase / inositol-tetrakisphosphate 1-kinase: 106101603.
Phylloquinone <=> Vitamin K1 epoxide. Phylloquinone + Oxidized dithiothreitol + H2O <=> Vitamin K1 epoxide + Dithiothreitol (R03511, EC 1.17.4.4). Catalysed by vitamin-K-epoxide reductase (warfarin-sensitive): Vkor (106108589).
Vitamin K1 epoxide <=> Phylloquinol. Gla protein + Vitamin K1 epoxide + H2O <=> Gla protein precursor + Phylloquinol + CO2 + Oxygen (R05144, EC 4.1.1.90). Catalysed by vitamin K-dependent gamma-carboxylase: 106102403.
2-Hydroxyglutarate <=> 2-Oxoglutarate. 2-Hydroxyglutarate + FAD <=> 2-Oxoglutarate + FADH2 (R03534, EC 1.1.99.2). Catalysed by 2-hydroxyglutarate dehydrogenase: L2HGDH (106101977).
Carbamate <=> Carbamoyl phosphate. ATP + Carbamate <=> ADP + Carbamoyl phosphate (R01395, EC 6.3.5.5). Catalysed by carbamoyl-phosphate synthase / aspartate carbamoyltransferase / dihydroorotase: rudimentary.
Hydrogen selenide <=> Selenophosphoric acid. ATP + Hydrogen selenide + H2O <=> AMP + Selenophosphoric acid + Orthophosphate (R03595, EC 2.7.9.3). Catalysed by selenide, water dikinase: Sps1 (106102476).
Linoleate <=> Phosphatidylcholine. Phosphatidylcholine + H2O <=> 1-Acyl-sn-glycero-3-phosphocholine + Linoleate (R07064, EC 3.1.1.4). Catalysed by secretory phospholipase A2: 106102776, 106102902, 106103306, 106107748, 106110386, GXIVsPLA2; phospholipase B1, membrane-associated: 106103538; calcium-independent phospholipase A2: iPLA2-VIA.
Glutaminyl-tRNA <=> L-Glutamine. ATP + L-Glutamine + tRNA(Gln) <=> AMP + Diphosphate + Glutaminyl-tRNA (R03652, EC 6.1.1.18). Catalysed by glutaminyl-tRNA synthetase: GlnRS (106100776).
L-Dopachrome <=> 5,6-Dihydroxyindole-2-carboxylate (R03673, EC 5.3.3.12). Catalysed by dopachrome tautomerase: 106103071, 106103072.
2-Dehydro-3-deoxy-L-fuconate <=> L-Fuconate. L-Fuconate <=> 2-Dehydro-3-deoxy-L-fuconate + H2O (R03688, EC 4.2.1.68). Catalysed by L-fuconate dehydratase: 106100723.
Aminoacetone <=> Methylglyoxal. Aminoacetone + H2O + Oxygen <=> Methylglyoxal + Ammonia + Hydrogen peroxide (R02529, EC 1.4.3.4). Catalysed by monoamine oxidase: shps.
Tryparedoxin <=> Tryparedoxin disulfide. 2'-Deoxyribonucleoside diphosphate + Tryparedoxin disulfide + H2O <=> Ribonucleoside diphosphate + Tryparedoxin (R08363, EC 1.17.4.1). Catalysed by ribonucleoside-diphosphate reductase subunit M1: RnrL; ribonucleoside-diphosphate reductase subunit M2: RnrS.
Protein lysine <=> Protein N6-methyl-L-lysine. Protein lysine + S-Adenosyl-L-methionine <=> Protein N6-methyl-L-lysine + S-Adenosyl-L-homocysteine (R03875, EC 2.1.1.354, 2.1.1.355, 2.1.1.356, 2.1.1.357, 2.1.1.359, 2.1.1.361, 2.1.1.367). Catalysed by [histone H3]-lysine9 N-methyltransferase (ecotropic virus integration site 1 protein): 106110943; [histone H3]-lysine4 N-trimethyltransferase ASH1L: ash1 (106104714); [histone H3]-lysine4 N-trimethyltransferase MLL1: trx (106104170); [histone H3]-lysine4 N-trimethyltransferase MLL5: upSET (106100149); [histone H3]-lysine9 N-trimethyltransferase EHMT: G9a (106107761); [histone H3]-lysine4 N-trimethyltransferase SETD1: Set1 (106108246); [histone H3]-lysine36 N-trimethyltransferase: Set2 (106101273); [histone H3]-lysine4/36 N-trimethyltransferase SMYD: Smyd3 (106107857); [histone H4]-lysine20 N-methyltransferase SETD8: Set8 (106108377); [histone H3]-lysine27 N-trimethyltransferase EZH2: E(z) (106100291); [histone H3]-lysine36 N-dimethyltransferase SETMAR: 106103931, 106111062; [histone H3]-lysine36 N-dimethyltransferase NSD1: 106106633.
